One subsystem of S33_minglc_871_04-11-2021 (andreas-wagner-uzh/community-assembly-2022), a genome-scale metabolic model of an organism or community that the file does not name: 3 reactions.
The model file names no subsystems; reactions are grouped by the subsystem or pathway that their identifiers have in BiGG, VMH, KEGG or MetaCyc, so a group may be only a fragment of its pathway.

1. 5-Acetamidopentanoate amidohydrolase
   H2O + 5-Acetamidopentanoate <=> Acetate + 5-Aminopentanoate  (cytosol)

2. N6-(L-1,3-Dicarboxypropyl)-L-lysine:NADP+ oxidoreductase
   NADPH + 2-Oxoglutarate + L-Lysine + H+ => H2O + NADP + Saccharopine  (cytosol)

3. Acetyl-phosphate:L-lysine N6-acetyltransferase
   L-Lysine + actp => Phosphate + N6-Acetyl-L-lysine  (cytosol)

Subsystem: Lysine degradation